MetaCyc:adenosine ribonucleotides de novo biosynthesis in an organism or community that the file does not name
Subsystem of Model Exported from COBRA Toolbox (emilpaulitz/PCM), a genome-scale metabolic model of an organism or community that the file does not name. It holds 3 reactions and 2 genes.

- Guanosine triphosphate + Aspartate + Inosine 5-Monophosphate → Orthophosphate + Guanosine diphosphate + 2 H+, proton + adenylo-succinate in the chloroplast. IMP_L-Aspartate ligase (EC 6.3.4.4), encoded by Lj1g3v4287690.1.
- adenylo-succinate → Adenosine 5-monophosphate + Fumarate in the chloroplast. N6-(1,2-dicarboxyethyl)AMP AMP-lyase (fumarate-forming) (EC 4.3.2.2), no gene assigned.
- Adenosine 5-triphosphate + Adenosine 5-monophosphate ⇌ 2 Adenosine 5-diphosphate in the chloroplast. ATP:AMP phosphotransferase (EC 2.7.4.3), encoded by Lj5g3v2133680.1.

Genes: Lj5g3v2133680.1, Lj1g3v4287690.1